One subsystem of blankName (saracardoso/Metabolic_Models), a genome-scale metabolic model of Homo sapiens: 9 reactions.

- NADP+ [cytosol] + NADPH [nucleus] ⇌ NADP+ [nucleus] + NADPH [cytosol]. MAR09725, no gene assigned.
- (1aalpha,2beta,3alpha,11calpha)-1a,2,3,11c-tetrahydro-6,11-dimethylbenzo[6,7]phenanthro[3,4-b]oxirene-2,3-diol [cytosol] + (1R)-hydroxy-(2R)-glutathionyl-1,2-dihydronaphthalene [cytosol] + (1S)-hydroxy-(2S)-glutathionyl-1,2-dihydronaphthalene [cytosol] + 1,2-dihydroxy-3,4-epoxy-1,2,3,4-tetrahydronaphthalene [cytosol] + 1,2-naphthoquinone [cytosol] + 1,4-naphthoquinone [cytosol] + 1-naphthylamine [cytosol] + 1-nitro-5,6-dihydroxy-dihydronaphthalene [cytosol] + 1-nitro-5-glutathionyl-6-hydroxy-5,6-dihydronaphthalene [cytosol] + 1-nitro-5-hydroxy-6-glutathionyl-5,6-dihydronaphthalene [cytosol] + 1-nitro-7-glutathionyl-8-hydroxy-7,8-dihydronaphthalene [cytosol] + 1-nitro-7-hydroxy-8-glutathionyl-7,8-dihydronaphthalene [cytosol] + 2,2-dichloro-1,1-ethanediol [cytosol] + 2,3-dihydro-2-S-glutathionyl-3-hydroxy bromobenzene [cytosol] + 2-bromophenol [cytosol] + 3,4-dihydro-3-hydroxy-4-S-glutathionyl bromobenzene [cytosol] + 3-succinoylpyridine [cytosol] + 4-(methylnitrosamino)-1-(1-oxido-3-pyridinyl)-1-butanone [cytosol] + 4-(methylnitrosamino)-1-(3-pyridyl)-1-butanol glucuronide [cytosol] + 4-(methylnitrosamino)-1-(3-pyridyl-N-oxide)-1-butanol [cytosol] + 4,5-dihydro-4-hydroxy-5-S-glutathionyl-benzo[a]pyrene [cytosol] + 4-bromo-3,5-cyclohexadiene-1,2-dione [cytosol] + 6-[2,3-dihydroxy-1-(hydroxymethyl)propyl]-1,2-dihydro-7-hydroxy-9-methoxy-cyclopenta[c][1]benzopyran-3,4-dione [cytosol] + 7,8-dihydro-7-hydroxy-8-S-glutathionyl-benzo[a]pyrene [cytosol] + 7-hydroxymethyl-12-methylbenz[a]anthracene sulfate [cytosol] + 9-hydroxybenzo[a]pyrene-4,5-oxide [cytosol] + aflatoxin B1-endo-8,9-epoxide [cytosol] + aflatoxin B1-exo-8,9-epoxide-GSH [cytosol] + aflatoxin M1-8,9-epoxide [cytosol] + aflatoxin Q1 [cytosol] + benzo[a]pyrene-7,8-dihydrodiol-9,10-oxide [cytosol] + dichloroacetate [cytosol] + gamma-hydroxy-3-pyridinebutanoate [cytosol] + 2 hydrobromic acid [cytosol] + hydrochloride [cytosol] + nitrogen [cytosol] + NNAL-N-glucuronide [cytosol] + N-nitrosomethanamine [cytosol] + S-(1,2-dichlorovinyl)glutathione [cytosol] + S-(2,2-dichloro-1-hydroxy)ethyl glutathione [cytosol] + S-(2-hydroxyethyl)glutathione [cytosol] + trans-5,6-dihydro-5,6-dihydroxy-7,12-dimethylbenz[a]anthracene [cytosol] + trichloroethanol glucuronide [cytosol] → xenobiotics [extracellular]. MAR00035, no gene assigned. Closed in the default model.
- (11R)-HPETE [cytosol] + (13E)-11alpha-hydroxy-9,15-dioxoprost-13-enoate [cytosol] + (13E)-tetranor-16-carboxy-LTE4 [peroxisome] + (18R)-hydroxy-(5Z,8Z,11Z,14Z,16E)-eicosapentaenoic acid [cytosol] + 10,11-dihydro-12R-hydroxy-LTC4 [cytosol] + 10,11-dihydro-12R-hydroxy-LTC4 [mitochondria] + 10,11-dihydro-12R-hydroxy-LTC4 [peroxisome] + 10-HETE [cytosol] + 10-HETE [endoplasmic reticulum] + 10-hydroxy-octadec-(12Z)-enoate-9-beta-D-glucuronide [cytosol] + 10-hydroxy-octadec-(12Z)-enoate-9-beta-D-glucuronide [endoplasmic reticulum] + 11,12,15-THETA [cytosol] + 11,12-DHET [cytosol] + 11,12-dihydroxy-(5E,7E,9E,14Z)-eicosatetraenoate [cytosol] + 11,14,15-THETA [cytosol] + 11,15-cyclo-8,12,14-trihydroxy-(5Z,9E)-eicosadienoic acid [cytosol] + 11beta-hydroxyandrost-4-ene-3,17-dione [cytosol] + 11beta-hydroxyandrost-4-ene-3,17-dione [mitochondria] + 11beta-hydroxyandrost-4-ene-3,17-dione [endoplasmic reticulum] + 11-dehydro-thromboxane B2 [cytosol] + 11-HETE [cytosol] + 11-HpODE [cytosol] + 11-trans-LTE4 [cytosol] + 12(R)-HPETE [cytosol] + 12(S)-HHT [cytosol] + 12,20-diHETE [cytosol] + 12,20-diHETE [endoplasmic reticulum] + 12,20-dioxo-LTB4 [cytosol] + 12-epi-LTB4 [cytosol] + 12-hetre [cytosol] + 12-hydroperoxyeicosatetraenoate-glyceryl-ester [cytosol] + 12-hydroxy-13-O-D-glucuronoside-octadec-(9Z)-enoate [cytosol] + 12-hydroxy-13-O-D-glucuronoside-octadec-(9Z)-enoate [endoplasmic reticulum] + 12-hydroxy-arachidonate [endoplasmic reticulum] + 12-O-D-glucuronoside-13-hydroxyoctadec-(9Z)-enoate [cytosol] + 12-O-D-glucuronoside-13-hydroxyoctadec-(9Z)-enoate [endoplasmic reticulum] + 12-oxo-10,11-dihydro-20-COOH-LTB4 [cytosol] + 12-oxo-10,11-dihydro-20-COOH-LTB4 [endoplasmic reticulum] + 12-oxo-c-LTB3 [endoplasmic reticulum] + 12-oxoETE [cytosol] + 13(S)-HODE [cytosol] + 13,14-dihydro-15-keto-PGD2 [cytosol] + 13,14-dihydro-lipoxin A4 [cytosol] + 13-cis-retinoyl-beta-D-glucuronide [endoplasmic reticulum] + 13-HETE [cytosol] + 14,15-DHET [cytosol] + 14,15-EET [endoplasmic reticulum] + 15(S)-HEPE [cytosol] + 15(S)-HETrE [cytosol] + 15-deoxy-delta-12,14-PGD2 [cytosol] + 15-deoxy-delta-12,14-PGJ2 [cytosol] + 15-deoxy-PGD2 [cytosol] + 15-epi-lipoxin A4 [cytosol] + 15-epi-lipoxin A4 [peroxisome] + 15-epi-lipoxin A4 [endoplasmic reticulum] + 15-epi-lipoxin A5 [cytosol] + 15-epi-lipoxin A5 [peroxisome] + 15-epi-lipoxin A5 [endoplasmic reticulum] + 15-epi-lipoxin B4 [cytosol] + 15-epi-lipoxin B4 [peroxisome] + 15-epi-lipoxin B4 [endoplasmic reticulum] + 15-epi-lipoxin B5 [cytosol] + 15-epi-lipoxin B5 [peroxisome] + 15-epi-lipoxin B5 [endoplasmic reticulum] + 15-keto-prostaglandin F2alpha [cytosol] + 15-oxo-prostaglandin E2-glyceryl ester [cytosol] + 16(R)-HETE [cytosol] + 16,18-oxo-18-CoA-dinor-LTE4 [peroxisome] + 17-HETE [cytosol] + 18-COOH-LTB4 [mitochondria] + 18-COOH-LTE4 [peroxisome] + 18-HETE [cytosol] + 18-hydroxy-arachidonate [endoplasmic reticulum] + 19(S)-HETE [cytosol] + 20-hydroxy-5S-HETE [cytosol] + 20-hydroxy-LTB5 [cytosol] + 20-hydroxy-LTB5 [endoplasmic reticulum] + 20-OH-hepoxilin A3 [cytosol] + 20-OH-hepoxilin A3 [endoplasmic reticulum] + 20-trihydroxy-LTB4 [cytosol] + 3(S),10(R)-OH-octadeca-6-trans-4,12-cis-trienoate [mitochondria] + 3(S),10(R)-OH-octadeca-6-trans-4,12-cis-trienoate [peroxisome] + 5(S),6(S)-epoxy-15(R)-HEPE [nucleus] + 5(S)-HEPE [peroxisome] + 5(S)-HpEPE [nucleus] + 5,12,18R-TriHEPE [cytosol] + 5,12,20-TriHETE [cytosol] + 5,12-dihydroxy-(6E)-LTB5 [cytosol] + 5,15-DiHETE [cytosol] + 5,6-DHET [cytosol] + 5,6-EET [endoplasmic reticulum] + 5,6-epoxy-(8Z)-tetradecenoic acid [cytosol] + 5-oxo-12(R)-hydroxy-eicosa-(8E,10E,14Z)-trienoyl-CoA [cytosol] + 5-oxo-12(R)-hydroxy-eicosa-(8E,10E,14Z)-trienoyl-CoA [endoplasmic reticulum] + 5-oxo-12(S)-hydroxy-eicosa-(8E,10E,14Z)-trienoyl-CoA [cytosol] + 5-oxo-12(S)-hydroxy-eicosa-(8E,10E,14Z)-trienoyl-CoA [endoplasmic reticulum] + 6,7-dihydro-12-epi-LTB4 [cytosol] + 6,7-dihydro-12-epi-LTB4 [mitochondria] + 6,7-dihydro-12-epi-LTB4 [peroxisome] + 6,7-dihydro-LTB4 [cytosol] + 6,7-dihydro-LTB4 [mitochondria] + 6,7-dihydro-LTB4 [peroxisome] + 6,7-dihydro-LTB4 [endoplasmic reticulum] + 6-oxo-prostaglandin E1 [cytosol] + 6-oxo-prostaglandin F1alpha [endoplasmic reticulum] + 6-trans-12-epi-LTB4 [cytosol] + 6-trans-12-epi-LTB4 [mitochondria] + 6-trans-12-epi-LTB4 [peroxisome] + 6-trans-LTB4 [cytosol] + 6-trans-LTB4 [mitochondria] + 6-trans-LTB4 [peroxisome] + 7-HETE [cytosol] + 8(S)-HETE [cytosol] + 8,9-DHET [cytosol] + 8,9-EET [endoplasmic reticulum] + 8,9-epoxy-(5Z)-tetradecenoic acid [cytosol] + 8-HETE [cytosol] + 9-HETE [cytosol] + hepoxilin A3-c [cytosol] + hepoxilin A3-c [peroxisome] + leukotriene D5 [cytosol] + lipoxin A4 [nucleus] + lipoxin A4 [peroxisome] + lipoxin A4 [endoplasmic reticulum] + lipoxin B4 [peroxisome] + lipoxin B4 [endoplasmic reticulum] + malonic-dialdehyde [cytosol] + N-acetyl-LTE4 [cytosol] + N-acetyl-LTE4 [nucleus] + omega-carboxy-trinor-LTB4 [mitochondria] + omega-carboxy-trinor-LTB4 [peroxisome] + prostaglandin E2 [endoplasmic reticulum] + prostaglandin E3 [nucleus] + prostaglandin H1 [endoplasmic reticulum] + prostaglandin J2 [endoplasmic reticulum] + prostaglandin-PGB2-glyceryl ester [cytosol] + prostaglandin-PGE2-1-glyceryl ester [cytosol] + prostaglandin-PGE2-3-glyceryl ester [cytosol] + S-(11-hydroxy-9-deoxy-delta12-PGD2)-glutathione [cytosol] + S-(11-OH-9-deoxy-delta9,12-PGD2)-glutathione [cytosol] + S-(PGA1)-glutathione [cytosol] + S-(PGA2)-glutathione [cytosol] + S-(PGJ2)-glutathione [cytosol] + trioxilin A3 [cytosol] + trioxilin A3 [peroxisome] + trioxilin A3 [endoplasmic reticulum] + trioxilin B3 [cytosol] → arachidonate derivatives [extracellular]. MAR00036, no gene assigned.
- 16alpha-hydroxyestrone [cytosol] + 16alpha-hydroxyestrone [endoplasmic reticulum] + 19-hydroxytestosterone [endoplasmic reticulum] + 21-hydroxyallopregnanolone [cytosol] + 27alpha-hydroxy-7-dehydrocholesterol [cytosol] + 2-hydroxy-17beta-estradiol-1-S-glutathione [cytosol] + 2-hydroxy-17beta-estradiol-1-S-glutathione [mitochondria] + 2-hydroxy-17beta-estradiol-1-S-glutathione [peroxisome] + 2-hydroxy-17beta-estradiol-1-S-glutathione [endoplasmic reticulum] + 2-hydroxy-17beta-estradiol-4-S-glutathione [cytosol] + 2-hydroxy-17beta-estradiol-4-S-glutathione [mitochondria] + 2-hydroxy-17beta-estradiol-4-S-glutathione [peroxisome] + 2-hydroxy-17beta-estradiol-4-S-glutathione [endoplasmic reticulum] + 2-hydroxy-3-methoxy-17beta-estradiol [cytosol] + 2-hydroxy-3-methoxyestrone [cytosol] + 2-hydroxyestradiol-17beta [lysosome] + 2-hydroxyestradiol-17beta [endoplasmic reticulum] + 2-hydroxyestrone-1-S-glutathione [cytosol] + 2-hydroxyestrone-1-S-glutathione [mitochondria] + 2-hydroxyestrone-1-S-glutathione [peroxisome] + 2-hydroxyestrone-1-S-glutathione [endoplasmic reticulum] + 2-hydroxyestrone-4-S-glutathione [cytosol] + 2-hydroxyestrone-4-S-glutathione [mitochondria] + 2-hydroxyestrone-4-S-glutathione [peroxisome] + 2-hydroxyestrone-4-S-glutathione [endoplasmic reticulum] + 2-methoxyestradiol-17beta [cytosol] + 2-methoxyestrone [cytosol] + 2-methoxyestrone [endoplasmic reticulum] + 3alpha,7alpha,12alpha,25-tetrahydroxy-5beta-cholestane-24-one [endoplasmic reticulum] + 3alpha-hydroxy-5alpha-pregnan-20-one [cytosol] + 3-monoiodo-L-thyronine [endoplasmic reticulum] + 3-O-methyldopa [cytosol] + 4-(2-amino-3-hydroxyphenyl)-4-oxobutanoic acid-O-glucoside [cytosol] + 4-(methylnitrosamino)-1-(1-oxido-3-pyridinyl)-1-butanone [cytosol] + 4,6,7-trihydroxy-1,2,3,4-tetrahydroisoquinoline [cytosol] + 4,6-dihydroxyquinoline [cytosol] + 4,8-dihydroxyquinoline [cytosol] + 4-hydroxy-17beta-estradiol-2-S-glutathione [cytosol] + 4-hydroxy-17beta-estradiol-2-S-glutathione [mitochondria] + 4-hydroxy-17beta-estradiol-2-S-glutathione [peroxisome] + 4-hydroxy-17beta-estradiol-2-S-glutathione [endoplasmic reticulum] + 4-hydroxy-2-nonenal [cytosol] + 4-hydroxyestrone-2-S-glutathione [cytosol] + 4-hydroxyestrone-2-S-glutathione [mitochondria] + 4-hydroxyestrone-2-S-glutathione [peroxisome] + 4-hydroxyestrone-2-S-glutathione [endoplasmic reticulum] + 4-methoxy-17beta-estradiol [cytosol] + 4-methoxyestrone [cytosol] + estrone-2,3-semiquinone [endoplasmic reticulum] + estrone-3,4-semiquinone [endoplasmic reticulum] + methaneselenol [cytosol] → steroids [extracellular]. MAR00037, no gene assigned. Closed in the default model.
- 0.0721 glycyl-tRNA(gly) + 0.0801 L-alanyl-tRNA(ala) + 0.0512 L-arginyl-tRNA(arg) + 0.0375 L-asparaginyl-tRNA(asn) + 0.0556 L-aspartyl-tRNA(asp) + 0.0183 L-cysteinyl-tRNA(cys) + 0.0428 L-glutaminyl-tRNA(gln) + 0.0783 L-glutamyl-tRNA(glu) + 0.0228 L-histidyl-tRNA(his) + 0.0442 L-isoleucyl-tRNA(ile) + 0.0911 L-leucyl-tRNA(leu) + 0.0719 L-lysyl-tRNA(lys) + 0.0222 L-methionyl-tRNA(met) + 0.0368 L-phenylalanyl-tRNA(phe) + 0.051 L-prolyl-tRNA(pro) + 0.0661 L-seryl-tRNA(ser) + 0.0535 L-threonyl-tRNA(thr) + 0.0098 L-tryptophanyl-tRNA(trp) + 0.0281 L-tyrosyl-tRNA(tyr) + 0.0667 L-valyl-tRNA(val) → 0.0801 tRNA(ala) + 0.0512 tRNA(arg) + 0.0375 tRNA(asn) + 0.0556 tRNA(asp) + 0.0183 tRNA(cys) + 0.0428 tRNA(gln) + 0.0783 tRNA(glu) + 0.0721 tRNA(gly) + 0.0228 tRNA(his) + 0.0442 tRNA(ile) + 0.0911 tRNA(leu) + 0.0719 tRNA(lys) + 0.0222 tRNA(met) + 0.0368 tRNA(phe) + 0.051 tRNA(pro) + 0.0661 tRNA(ser) + 0.0535 tRNA(thr) + 0.0098 tRNA(trp) + 0.0281 tRNA(tyr) + 0.0667 tRNA(val) + protein pool biomass in the cytosol. Protein pool for biomass reaction, no gene assigned.
- 45 ATP [cytosol] + 0.0267 DNA [nucleus] + 45 H2O [cytosol] + 0.1124 RNA [cytosol] + 0.4062 glycogen [cytosol] + 0.0012 cofactor pool biomass [cytosol] + 5.3375 protein pool biomass [cytosol] + 0.2212 lipid pool biomass [cytosol] + 0.4835 metabolite pool biomass [cytosol] → 45 H+ [cytosol] + 45 Pi [cytosol] + biomass [cytosol]. Generic human cell biomass reaction, no gene assigned.
- 0.1155 cholesterol + 0.0115 cholesterol-ester pool + 0.0205 CL pool + 0.5029 PC-LD pool + 0.1905 PE-LD pool + 0.0692 PI pool + 0.019 PS-LD pool + 0.0613 SM pool + 0.0096 PG-CL pool → lipid pool biomass in the cytosol. Lipid pool for biomass reaction, no gene assigned.
- 0.0043 (S)-dihydroorotate + 0.0014 2,3-bisphospho-D-glycerate + 0.0022 3-phospho-D-glycerate + 0.0025 3-phosphoserine + 0.0002 acetyl-CoA + 0.0033 ADP + 0.0046 AKG + 0.0404 alanine + 0.0002 AMP + 0.0015 arginine + 0.0012 asparagine + 0.0865 aspartate + 0.0271 ATP + 0.0034 citrate + 0.0234 CoA + 0.0052 CTP + 0.0005 cysteine + 0.0001 dAMP + 0.0002 dCMP + 0.0094 DHAP + 0.0088 fructose-1,6-bisphosphate + 0.0006 fructose-6-phosphate + 0.0028 fumarate + 0.0008 GAP + 0.0002 GDP + 0.0039 glucose-6-phosphate + 0.3694 glutamate + 0.0998 glutamine + 0.0215 glycine + 0.0001 GMP + 0.0179 GSH + 0.0001 GSSG + 0.0039 GTP + 0.0024 histidine + 0.0002 isocitrate + 0.0102 isoleucine + 0.0102 leucine + 0.0029 lysine + 0.0081 malate + 0.0037 methionine + 0.0029 NAD+ + 0.0004 NADH + 0.0002 NADP+ + 0.0004 NADPH + 0.0049 phenylalanine + 0.0102 phenylpyruvate + 0.0071 proline + 0.034 pyruvate + 0.0002 ribose-5-phosphate + 0.0282 serine + 0.0388 threonine + 0.001 tryptophan + 0.0054 tyrosine + 0.0008 UDP + 0.0088 UDP-glucose + 0.0006 UDP-glucuronate + 0.052 UDP-N-acetylglucosamine + 0.0102 UTP + 0.0088 valine → metabolite pool biomass in the cytosol. Small metabolite pool for biomass reaction, no gene assigned.
- 0.0345 11-cis-retinol [cytosol] + 0.0172 18-hydroxy-all-trans-retinoate [cytosol] + 0.0172 18-hydroxy-all-trans-retinoate [endoplasmic reticulum] + 0.0172 24-oxo-1alpha,23,25-trihydroxyvitamin D3 [cytosol] + 0.0172 24-oxo-1alpha,23,25-trihydroxyvitamin D3 [mitochondria] + 0.0172 25-hydroxyvitamin D3-26,23-lactone [cytosol] + 0.0172 25-hydroxyvitamin D3-26,23-lactone [mitochondria] + 0.0345 3-carboxy-alpha-chromanol [cytosol] + 0.0172 4-hydroxyvitamin A1 [cytosol] + 0.0172 4-hydroxyvitamin A1 [endoplasmic reticulum] + 0.0172 4-OH-13-cis-retinal [cytosol] + 0.0172 4-OH-13-cis-retinal [endoplasmic reticulum] + 0.0172 4-OH-retinal [cytosol] + 0.0172 4-OH-retinal [endoplasmic reticulum] + 0.0345 4-oxo-13-cis-retinoate [endoplasmic reticulum] + 0.0172 4-oxo-9-cis-retinal [cytosol] + 0.0172 4-oxo-9-cis-retinal [endoplasmic reticulum] + 0.0172 4-oxo-9-cis-retinoyl-beta-glucuronide [cytosol] + 0.0172 4-oxo-9-cis-retinoyl-beta-glucuronide [endoplasmic reticulum] + 0.0172 4-oxo-all-trans-retinoate [cytosol] + 0.0172 4-oxo-all-trans-retinoate [endoplasmic reticulum] + 0.0345 4-oxoretinol [cytosol] + 0.0345 5,8-epoxy-13-cis-retinoate [cytosol] + 0.0345 9-cis-retinol [cytosol] + 0.0345 biotin [cytosol] + 0.0345 cobamide-coenzyme [mitochondria] + 0.0345 FADH2 [cytosol] + 0.0345 gamma-CEHC-glucuronide [cytosol] + 0.0345 heme [mitochondria] + 0.0345 L-carnitine [cytosol] + 0.0345 lipoic acid [cytosol] + 0.0345 N-retinylidene-N-retinylethanolamine [cytosol] + 0.0345 pyridoxal-phosphate [cytosol] + 0.0345 riboflavin [cytosol] + 0.0345 tetrahydrobiopterin [cytosol] + 0.0345 THF [cytosol] + 0.0345 thiamin-PP [cytosol] + 0.0345 ubiquinol [mitochondria] → cofactor pool biomass [cytosol]. Cofactors and vitamins pool for biomass reaction, no gene assigned.

Subsystem: Artificial reactions